Cardiolipin Biosynthesis CL(18:3(6Z,9Z,12Z)/20:0/20:0/20:1(11Z)) (SMP0082072, PW083088)

Organism: Arabidopsis thaliana
Category: Metabolic

Summary
Cardiolipin (CL) is an important component of the inner mitochondrial membrane, and it is essential for the optimal function of numerous enzymes that are involved in mitochondrial energy metabolism (Wikipedia). Cardiolipin biosynthesis occurs mainly in the mitochondria. All membrane-localized enzymes are coloured dark green in the image. First, dihydroxyacetone phosphate (or glycerone phosphate) from glycolysis is used by the chloroplastic enzyme glycerol-3-phosphate dehydrogenase [NAD(+)] to synthesize sn-glycerol 3-phosphate. Second, the mitochondrial enzyme glycerol-3-phosphate acyltransferase esterifies an acyl-group to the sn-1 position of sn-glycerol 3-phosphate to form 1-acyl-sn-glycerol 3-phosphate (lysophosphatidic acid or LPA). Third, the enzyme 1-acyl-sn-glycerol-3-phosphate acyltransferase converts LPA into phosphatidic acid (PA or 1,2-diacyl-sn-glycerol 3-phosphate) by esterifying an acyl-group to the sn-2 position of the glycerol backbone. PA is then transferred to the inner mitochondrial membrane to continue cardiolipin synthesis. Fourth, magnesium-dependent phosphatidate cytidylyltransferase catalyzes the conversion of PA into CDP-diacylglycerol. Fifth, CDP-diacylglycerol--glycerol-3-phosphate 3-phosphatidyltransferase synthesizes phosphatidylglycerophosphate (PGP). Sixth, phosphatidylglycerophosphatase and protein-tyrosine phosphatase dephosphorylates PGP to form phosphatidylglycerol (PG). Last, cardiolipin synthase catalyzes the synthesis of cardiolipin by transferring a phosphatidyl group from a second CDP-diacylglycerol to PG. It requires a divalent metal cation cofactor.

Proteins
Cardiolipin synthase (CMP-forming), mitochondrial (CLS, Q93YW7); Phosphatidate cytidylyltransferase 1 (CDS1, O04928); 1-acyl-sn-glycerol-3-phosphate acyltransferase 3 (LPAT3, Q9SYC8); Putative dual specificity protein phosphatase DSP8 (AT2G35680, Q9ZQP1); glycerol-3-phosphate acyltransferase 1 (GPAT1, Q9SHJ5); CDP-diacylglycerol--glycerol-3-phosphate 3-phosphatidyltransferase 1, chloroplastic (PGP1, O80952); Glycerol-3-phosphate dehydrogenase [NAD(+)] 1, chloroplastic (DHAPRD, Q9SCX9)

Metabolites
CDP-DG(18:3(6Z,9Z,12Z)/20:0); CDP-DG(20:0/20:1(11Z)); CL(18:3(6Z,9Z,12Z)/20:0/20:0/20:1(11Z)); Coenzyme A; Cytidine monophosphate; Cytidine triphosphate; Dihydroxyacetone phosphate; Eicosanoyl-CoA; Glycerol 3-phosphate; Hydrogen Ion; LPA(18:3(6Z,9Z,12Z)/0:0); NAD; NADH; PA(18:3(6Z,9Z,12Z)/20:0); PG(18:3(6Z,9Z,12Z)/20:0); PGP(18:3(6Z,9Z,12Z)/20:0); Phosphate; Pyrophosphate; Water; gamma-Linolenoyl-CoA

Reactions and transport
1. NADH + Dihydroxyacetone phosphate + Hydrogen Ion => NAD + Glycerol 3-phosphate; catalyst: Glycerol-3-phosphate dehydrogenase [NAD(+)], chloroplastic (DHAPRD)
2. gamma-Linolenoyl-CoA + Glycerol 3-phosphate => Coenzyme A + LPA(18:3(6Z,9Z,12Z)/0:0); catalyst: glycerol-3-phosphate acyltransferase 1 (GPAT1)
3. Eicosanoyl-CoA + LPA(18:3(6Z,9Z,12Z)/0:0) => Coenzyme A + PA(18:3(6Z,9Z,12Z)/20:0); catalyst: 1-acyl-sn-glycerol-3-phosphate acyltransferase 3 (LPAT3)
4. Transport: PA(18:3(6Z,9Z,12Z)/20:0) [Mitochondrial Outer Membrane] => PA(18:3(6Z,9Z,12Z)/20:0) [Mitochondrial Inner Membrane]
5. Cytidine triphosphate + PA(18:3(6Z,9Z,12Z)/20:0) => CDP-DG(18:3(6Z,9Z,12Z)/20:0) + Pyrophosphate; catalyst: Phosphatidate cytidylyltransferase 1 (CDS1); EC 2.7.7.41
6. CDP-DG(18:3(6Z,9Z,12Z)/20:0) + Glycerol 3-phosphate => Cytidine monophosphate + PGP(18:3(6Z,9Z,12Z)/20:0); catalyst: CDP-diacylglycerol--glycerol-3-phosphate 3-phosphatidyltransferase 1, chloroplastic (PGP1); EC 2.7.8.5
7. Water + PGP(18:3(6Z,9Z,12Z)/20:0) => Phosphate + PG(18:3(6Z,9Z,12Z)/20:0); catalyst: Putative dual specificity protein phosphatase DSP8 (AT2G35680)
8. CDP-DG(20:0/20:1(11Z)) + PG(18:3(6Z,9Z,12Z)/20:0) => Cytidine monophosphate + CL(18:3(6Z,9Z,12Z)/20:0/20:0/20:1(11Z)); catalyst: Cardiolipin synthase (CMP-forming), mitochondrial (CLS)

Linked pathways
Glycolysis via Dihydroxyacetone phosphate

References
PMID 22409430, PMID 22303259